One subsystem of output_orthofinder_from_ec042 (PaulineGHG/aucomana), a genome-scale metabolic model of an organism or community that the file does not name: 3 reactions and 4 genes.

1. 3,4-dihydroxy-2-butanone 4-phosphate synthase
   D-ribulose 5-phosphate -> H+ + formate + 1-deoxy-L-glycero-tetrulose 4-phosphate  (cytosol)
   Genes: UTI89_C3483

2. riboflavin biosynthesis protein [includes: riboflavin kinase; FMN adenylyltransferase]
   FMN + H+ + ATP <-> FAD + diphosphate  (cytosol)
   Genes: UTI89_C0027

3. riboflavin synthase alpha chain
   H+ + 2 6,7-dimethyl-8-(1-D-ribityl)lumazine -> 5-amino-6-(D-ribitylamino)uracil + riboflavin  (cytosol)
   Genes: (UTI89_C0437) or (UTI89_C1853)

Genes: UTI89_C3483, UTI89_C0027, UTI89_C0437, UTI89_C1853

Subsystem: flavin biosynthesis II (archaea)